Biotin metabolism in Halomicrobium mukohataei (strain ATCC 700874 / DSM 12286 / JCM 9738 / NCIMB 13541)
Subsystem of Path2Models BMID000000141790, a genome-scale metabolic model of Halomicrobium mukohataei (strain ATCC 700874 / DSM 12286 / JCM 9738 / NCIMB 13541). It holds 8 reactions and 8 genes.
The model assigns no subsystems; reactions are grouped by the KEGG pathway of their KEGG reaction, so a group may be only a fragment of its pathway. Arrows are two-way because the pipeline did not curate directions.

reaction | equation | compartment | EC | gene rule | PMID
Biotinyl-5'-AMP:apo-[carboxylase] ligase (AMP-forming) | H(+) + AMP + Holo-[carboxylase] <=> biotinyl-5'-AMP + Apo-[carboxylase] | intracellular | 6.3.4.10, 6.3.4.11, 6.3.4.15, 6.3.4.9 | HMUK_RS12450 [Hmuk_2576] | -
biotin:CoA ligase (AMP-forming) | H(+) + ATP + biotin <=> diphosphate(3-) + biotinyl-5'-AMP | intracellular | 6.2.1.11, 6.3.4.10, 6.3.4.11, 6.3.4.15, 6.3.4.9 | HMUK_RS12450 [Hmuk_2576] | -
dethiobiotin:sulfur sulfurtransferase | 2 H(+) + dethiobiotin(1-) + 2 S-adenosyl-L-methionine + 2 e(-) + a sulfur acceptor <=> biotin + 2 5'-deoxyadenosine + 2 L-methionine zwitterion | intracellular | 2.8.1.6 | bioB [Hmuk_2296] | -
7,8-Diaminononanoate:carbon-dioxide cyclo-ligase | 3 H(+) + dethiobiotin(1-) + ADP + phosphate <=> 7,8-diaminononanoate cation + CO(2) + ATP | intracellular | 6.3.3.3 | bioD [Hmuk_2293] or MetaCyc_GCKD_2338_MONOMER | -
6-Carboxyhexanoyl-CoA:L-alanine C-carboxyhexanoyltransferase (decarboxylating) | H(+) + L-alanine zwitterion + pimeloyl-CoA(5-) <=> 8-amino-7-oxononanoic acid zwitterion + CoA + CO(2) | intracellular | 2.3.1.47 | HMUK_RS11055 [Hmuk_2294] or MetaCyc_GCKD_2339_MONOMER | -
RXN-11484.c | 8-amino-7-oxononanoic acid zwitterion + CO(2) + holo-[acyl-carrier protein] <=> Pimelyl-[acyl-carrier protein] + L-alanine zwitterion | intracellular | 2.3.1.47 | HMUK_RS11055 [Hmuk_2294] | -
3-hydroxyglutaryl-[acp]-methyl-ester:NADP+ oxidoreductase | H(+) + NADPH + 3-Ketoglutaryl-[acp] methyl ester <=> NADP(+) + 3-Hydroxyglutaryl-[acp] methyl ester | intracellular | 1.1.1.100 | HMUK_RS04865 [Hmuk_1023] or HMUK_RS10990 [Hmuk_2280] | -
3-hydroxypimeloyl-[acp]-methyl-ester:NADP+ oxidoreductase | H(+) + NADPH + 3-Ketopimeloyl-[acp] methyl ester <=> NADP(+) + 3-Hydroxypimeloyl-[acp] methyl ester | intracellular | 1.1.1.100 | HMUK_RS04865 [Hmuk_1023] or HMUK_RS10990 [Hmuk_2280] | -